One subsystem of AGORA 1.03 Propionibacterium granulosum DSM 20700, a genome-scale metabolic model of Propionibacterium granulosum DSM 20700: 16 reactions and 20 genes.

reaction | equation | compartment | EC | gene rule | PMID
ATP phosphoribosyltransferase | ATP + 5-Phospho-alpha-D-ribose 1-diphosphate → Diphosphate + 1-(5-Phosphoribosyl)-ATP | cytosol | 2.4.2.17 | g.207782.CDS.1455 | -
phosphoribosyl-ATP pyrophosphatase | H2O + 1-(5-Phosphoribosyl)-ATP → H+ + Diphosphate + 1-(5-Phosphoribosyl)-AMP | cytosol | 3.6.1.31 | unknown gene and g.207782.CDS.1348 | -
phosphoribosyl-AMP cyclohydrolase | H2O + 1-(5-Phosphoribosyl)-AMP → 1-(5-Phosphoribosyl)-5-[(5-phosphoribosylamino)methylideneamino]imidazole-4-carboxamide | cytosol | 3.5.4.19 | unknown gene and g.207782.CDS.1348 | -
1-(5-phosphoribosyl)-5-[(5-phosphoribosylamino)methylideneamino)imidazole-4-carboxamide isomerase | 1-(5-Phosphoribosyl)-5-[(5-phosphoribosylamino)methylideneamino]imidazole-4-carboxamide ⇌ 5-[(5-phospho-1-deoxyribulos-1-ylamino)methylideneamino]-1-(5-phosphoribosyl)imidazole-4-carboxamide | cytosol | 5.3.1.16 | g.207782.CDS.582 | -
Imidazole-glycerol-3-phosphate synthase | L-glutamine + 5-[(5-phospho-1-deoxyribulos-1-ylamino)methylideneamino]-1-(5-phosphoribosyl)imidazole-4-carboxamide → 5-Amino-1-(5-Phospho-D-ribosyl)imidazole-4-carboxamide + D-erythro-1-(Imidazol-4-yl)glycerol 3-phosphate + L-glutamate(1-) + H+ | cytosol | 2.4.2.-, 4.1.3.-, 4.3.2. | g.207782.CDS.168 and g.207782.CDS.505 | -
imidazoleglycerol-phosphate dehydratase | D-erythro-1-(Imidazol-4-yl)glycerol 3-phosphate → H2O + 3-(Imidazol-4-yl)-2-oxopropyl phosphate | cytosol | 4.2.1.19 | g.207782.CDS.14 | -
Histidinol-phosphate aminotransferase (EC 2.6.1.9) | 2-Oxoglutarate + L-Histidinol phosphate ⇌ L-glutamate(1-) + 3-(Imidazol-4-yl)-2-oxopropyl phosphate | cytosol | 2.6.1.9 | g.207782.CDS.324 and g.207782.CDS.859 | -
histidinol-phosphatase | H2O + L-Histidinol phosphate → L-Histidinol + phosphate | cytosol | 3.1.3.15 | g.207782.CDS.824 | -
histidinol dehydrogenase | H2O + L-Histidinol + 2 NAD+ → 3 H+ + L-histidine + 2 NADH | cytosol | 1.1.1.23 | g.207782.CDS.575 | -
Histidase | L-histidine → Ammonium + Urocanate | cytosol | - | g.207782.CDS.180 or g.207782.CDS.164 | -
Urocanase | H2O + Urocanate → 4-Imidazolone-5-propanoate | cytosol | 4.2.1.49 | (g.207782.CDS.527 or g.207782.CDS.315) or g.207782.CDS.1093 | -
Imidazolonepropionase | 4-Imidazolone-5-propanoate + H2O → N-Formimidoyl-L-glutamate + H+ | cytosol | 3.5.2, 3.5.2.7 | g.207782.CDS.649 or g.207782.CDS.48 | -
formimidoylglutamase | N-Formimidoyl-L-glutamate + H2O + H+ → Formamide + L-glutamate(1-) | cytosol | 3.5.3.8 | g.207782.CDS.1782 | -
N-Formimino-L-glutamate iminohydrolase | N-Formimidoyl-L-glutamate + H2O + H+ ⇌ N-Formyl-L-glutamate + Ammonium | cytosol | - | g.207782.CDS.529 or g.207782.CDS.512 | -
L-histidinol:NAD+ oxidoreductase | L-Histidinol + NAD+ ⇌ H+ + L-Histidinal + NADH | cytosol | - | g.207782.CDS.575 or g.207782.CDS.575 | -
L-histidinal:NAD+ oxidoreductase | H2O + L-Histidinal + NAD+ → 2 H+ + L-histidine + NADH | cytosol | - | g.207782.CDS.575 or g.207782.CDS.575 | -

Genes: g.207782.CDS.1455, g.207782.CDS.1782, g.207782.CDS.180, g.207782.CDS.164, g.207782.CDS.575, g.207782.CDS.824, g.207782.CDS.324, g.207782.CDS.859, g.207782.CDS.168, g.207782.CDS.505, g.207782.CDS.14, g.207782.CDS.649, g.207782.CDS.48, g.207782.CDS.529, g.207782.CDS.512, g.207782.CDS.1348, g.207782.CDS.582, g.207782.CDS.527, g.207782.CDS.315, g.207782.CDS.1093

Subsystem: Histidine metabolism